One subsystem of P3_B4 (Mvgnu/glyclact), a genome-scale metabolic model of an organism or community that the file does not name: 4 reactions.
The model file names no subsystems; reactions are grouped by the subsystem or pathway that their identifiers have in BiGG, VMH, KEGG or MetaCyc, so a group may be only a fragment of its pathway.

Boundary reactions, extracellular space, leaves the system: Acetamide; 2-Aminoethylphosphonate; Hydroxylamine.

Boundary reactions, cytosol, both ways: Biotin.

Subsystem: Transport of unknown mechanism